One subsystem of blankName (saracardoso/Metabolic_Models), a genome-scale metabolic model of Homo sapiens: 4034 reactions and 586 genes (part 5 of 22).

625. MAR05793
   asparagine [cytosol] + Na+ [extracellular] + threonine [extracellular] → asparagine [extracellular] + Na+ [cytosol] + threonine [cytosol]
   Genes: SLC7A6 or SLC1A5
   Evidence: PMID 14770309, 14770310
   MetaNetX MNXR104836

626. MAR05882
   asparagine [extracellular] + lysine [cytosol] + Na+ [extracellular] → asparagine [cytosol] + lysine [extracellular] + Na+ [cytosol]
   Genes: SLC7A6
   Evidence: PMID 14770309, 14770310
   MetaNetX MNXR105878

627. MAR05808
   asparagine [cytosol] + homoserine [extracellular] + Na+ [extracellular] → asparagine [extracellular] + homoserine [cytosol] + Na+ [cytosol]
   Genes: SLC7A6
   Evidence: PMID 14770309, 14770310
   MetaNetX MNXR105805

628. MAR05884
   asparagine [extracellular] + Na+ [extracellular] + ornithine [cytosol] → asparagine [cytosol] + Na+ [cytosol] + ornithine [extracellular]
   Genes: SLC7A6
   Evidence: PMID 14770309, 14770310
   MetaNetX MNXR105880

629. MAR05823
   asparagine [cytosol] + isoleucine [extracellular] + Na+ [extracellular] → asparagine [extracellular] + isoleucine [cytosol] + Na+ [cytosol]
   Genes: SLC7A6
   Evidence: PMID 14770309, 14770310
   MetaNetX MNXR105820

630. MAR05885
   asparagine [extracellular] + histidine [cytosol] + Na+ [extracellular] → asparagine [cytosol] + histidine [extracellular] + Na+ [cytosol]
   Genes: SLC7A6
   Evidence: PMID 14770309, 14770310
   MetaNetX MNXR105881

631. MAR05918
   asparagine [cytosol] + lysine [extracellular] → asparagine [extracellular] + lysine [cytosol]
   Genes: SLC7A9 and SLC7A6 and SLC3A1
   Evidence: PMID 14770309, 14770310
   MetaNetX MNXR105914

632. MAR05886
   asparagine [extracellular] + citrulline [cytosol] + Na+ [extracellular] → asparagine [cytosol] + citrulline [extracellular] + Na+ [cytosol]
   Genes: SLC7A6
   Evidence: PMID 14770309, 14770310
   MetaNetX MNXR105882

633. MAR05950
   asparagine [cytosol] + ornithine [extracellular] → asparagine [extracellular] + ornithine [cytosol]
   Genes: SLC7A9 and SLC7A6 and SLC3A1
   Evidence: PMID 14770309, 14770310
   MetaNetX MNXR105944

634. MAR06382
   asparagine [extracellular] + H+ [cytosol] + Na+ [extracellular] → asparagine [cytosol] + H+ [extracellular] + Na+ [cytosol]
   Genes: SLC38A5 or SLC38A1 or SLC38A2 or SLC38A4 or SLC6A14
   Evidence: PMID 12845534
   MetaNetX MNXR96057 Closed in the default model.

635. MAR05966
   asparagine [cytosol] + histidine [extracellular] → asparagine [extracellular] + histidine [cytosol]
   Genes: SLC7A9 and SLC7A6 and SLC3A1
   Evidence: PMID 14770309, 14770310
   MetaNetX MNXR105960

636. Transport of L-Asparagine by Atb0 Transporter
   asparagine [extracellular] + chloride [extracellular] + 2 Na+ [extracellular] → asparagine [cytosol] + chloride [cytosol] + 2 Na+ [cytosol]
   Genes: SLC6A14
   Evidence: PMID 18195088
   MetaNetX MNXR96053

637. MAR05982
   asparagine [cytosol] + citrulline [extracellular] → asparagine [extracellular] + citrulline [cytosol]
   Genes: SLC7A9 and SLC7A6 and SLC3A1
   Evidence: PMID 14770309, 14770310
   MetaNetX MNXR105976

638. Asparagine Transport by B0At3
   asparagine [extracellular] + chloride [extracellular] + Na+ [extracellular] → asparagine [cytosol] + chloride [cytosol] + Na+ [cytosol]
   Genes: CLTRN and SLC6A18 Closed in the default model.

639. MAR05096
   asparagine [cytosol] → asparagine [mitochondria]
   Evidence: PMID 11452978
   MetaNetX MNXR96069 Closed in the default model.

640. MAR04849
   citrulline [cytosol] → citrulline [extracellular]
   Genes: SLC7A2
   Evidence: PMID 14770310, 11004451, 15465786, 16082501, 17466261, 7718542, 10049700, 10072483, 10391915, 10574970, 11311135, 11389679, 11557028, 11564694, 11742812, 11827462, 12117417, 12824232, 14574404, 7690540, 9751058, 9759917, 12883891, 16288981, 1904693, 4424190, 6432599, 9868191
   MetaNetX MNXR96735 Closed in the default model.

641. MAR04995
   citrulline [extracellular] + H+ [extracellular] + ornithine [cytosol] → citrulline [cytosol] + H+ [cytosol] + ornithine [extracellular]
   Evidence: PMID 14770309, 14770310
   MetaNetX MNXR105405 Closed in the default model.

642. MAR05581
   citrulline [cytosol] + lysine [extracellular] ⇌ citrulline [extracellular] + lysine [cytosol]
   Genes: SLC7A6 or SLC7A5
   Evidence: PMID 14770309, 14770310
   MetaNetX MNXR105609

643. MAR05586
   citrulline [cytosol] + histidine [extracellular] ⇌ citrulline [extracellular] + histidine [cytosol]
   Genes: SLC7A6 or SLC7A5
   Evidence: PMID 14770309, 14770310
   MetaNetX MNXR105613

644. MAR05971
   citrulline [extracellular] + glycine [cytosol] → citrulline [cytosol] + glycine [extracellular]
   Genes: SLC7A9 and SLC7A6 and SLC3A1
   Evidence: PMID 14770309, 14770310
   MetaNetX MNXR105965

645. MAR05831
   citrulline [cytosol] + glycine [extracellular] + Na+ [extracellular] → citrulline [extracellular] + glycine [cytosol] + Na+ [cytosol]
   Genes: SLC7A6
   Evidence: PMID 14770309, 14770310
   MetaNetX MNXR105828

646. MAR05973
   citrulline [extracellular] + glutamine [cytosol] → citrulline [cytosol] + glutamine [extracellular]
   Genes: SLC7A9 and SLC7A6 and SLC3A1
   Evidence: PMID 14770309, 14770310
   MetaNetX MNXR105967

647. MAR05841
   citrulline [cytosol] + glutamine [extracellular] + Na+ [extracellular] → citrulline [extracellular] + glutamine [cytosol] + Na+ [cytosol]
   Genes: SLC7A6
   Evidence: PMID 14770309, 14770310
   MetaNetX MNXR105838

648. MAR05974
   citrulline [extracellular] + serine [cytosol] → citrulline [cytosol] + serine [extracellular]
   Genes: SLC7A9 and SLC7A6 and SLC3A1
   Evidence: PMID 14770309, 14770310
   MetaNetX MNXR105968

649. MAR05846
   citrulline [cytosol] + Na+ [extracellular] + serine [extracellular] → citrulline [extracellular] + Na+ [cytosol] + serine [cytosol]
   Genes: SLC7A6
   Evidence: PMID 14770309, 14770310
   MetaNetX MNXR105842

650. MAR05975
   citrulline [extracellular] + methionine [cytosol] → citrulline [cytosol] + methionine [extracellular]
   Genes: SLC7A9 and SLC7A6 and SLC3A1
   Evidence: PMID 14770309, 14770310
   MetaNetX MNXR105969

651. MAR05851
   citrulline [cytosol] + methionine [extracellular] + Na+ [extracellular] → citrulline [extracellular] + methionine [cytosol] + Na+ [cytosol]
   Genes: SLC7A6
   Evidence: PMID 14770309, 14770310
   MetaNetX MNXR105847

652. MAR05976
   citrulline [extracellular] + tryptophan [cytosol] → citrulline [cytosol] + tryptophan [extracellular]
   Genes: SLC7A9 and SLC7A6 and SLC3A1
   Evidence: PMID 14770309, 14770310
   MetaNetX MNXR105970

653. MAR05856
   citrulline [cytosol] + Na+ [extracellular] + tryptophan [extracellular] → citrulline [extracellular] + Na+ [cytosol] + tryptophan [cytosol]
   Genes: SLC7A6
   Evidence: PMID 14770309, 14770310
   MetaNetX MNXR105852

654. MAR05977
   citrulline [extracellular] + phenylalanine [cytosol] → citrulline [cytosol] + phenylalanine [extracellular]
   Genes: SLC7A9 and SLC7A6 and SLC3A1
   Evidence: PMID 14770309, 14770310
   MetaNetX MNXR105971

655. MAR05861
   citrulline [cytosol] + Na+ [extracellular] + phenylalanine [extracellular] → citrulline [extracellular] + Na+ [cytosol] + phenylalanine [cytosol]
   Genes: SLC7A6
   Evidence: PMID 14770309, 14770310
   MetaNetX MNXR105857

656. MAR05978
   citrulline [extracellular] + tyrosine [cytosol] → citrulline [cytosol] + tyrosine [extracellular]
   Genes: SLC7A9 and SLC7A6 and SLC3A1
   Evidence: PMID 14770309, 14770310
   MetaNetX MNXR105972

657. MAR05866
   citrulline [cytosol] + Na+ [extracellular] + tyrosine [extracellular] → citrulline [extracellular] + Na+ [cytosol] + tyrosine [cytosol]
   Genes: SLC7A6
   Evidence: PMID 14770309, 14770310
   MetaNetX MNXR105862

658. MAR05979
   citrulline [extracellular] + cysteine [cytosol] → citrulline [cytosol] + cysteine [extracellular]
   Genes: SLC7A9 and SLC7A6 and SLC3A1
   Evidence: PMID 14770309, 14770310
   MetaNetX MNXR105973

659. MAR05871
   citrulline [cytosol] + cysteine [extracellular] + Na+ [extracellular] → citrulline [extracellular] + cysteine [cytosol] + Na+ [cytosol]
   Genes: SLC7A6
   Evidence: PMID 14770309, 14770310
   MetaNetX MNXR105867

660. MAR05980
   citrulline [extracellular] + leucine [cytosol] → citrulline [cytosol] + leucine [extracellular]
   Genes: SLC7A9 and SLC7A6 and SLC3A1
   Evidence: PMID 14770309, 14770310
   MetaNetX MNXR105974

661. MAR05876
   citrulline [cytosol] + leucine [extracellular] + Na+ [extracellular] → citrulline [extracellular] + leucine [cytosol] + Na+ [cytosol]
   Genes: SLC7A6
   Evidence: PMID 14770309, 14770310
   MetaNetX MNXR105872

662. MAR05981
   citrulline [extracellular] + proline [cytosol] → citrulline [cytosol] + proline [extracellular]
   Genes: SLC7A9 and SLC7A6 and SLC3A1
   Evidence: PMID 14770309, 14770310
   MetaNetX MNXR105975

663. MAR05881
   citrulline [cytosol] + Na+ [extracellular] + proline [extracellular] → citrulline [extracellular] + Na+ [cytosol] + proline [cytosol]
   Genes: SLC7A6
   Evidence: PMID 14770309, 14770310
   MetaNetX MNXR105877

664. MAR05983
   citrulline [extracellular] + valine [cytosol] → citrulline [cytosol] + valine [extracellular]
   Genes: SLC7A9 and SLC7A6 and SLC3A1
   Evidence: PMID 14770309, 14770310
   MetaNetX MNXR105977

665. MAR05891
   citrulline [cytosol] + Na+ [extracellular] + valine [extracellular] → citrulline [extracellular] + Na+ [cytosol] + valine [cytosol]
   Genes: SLC7A6
   Evidence: PMID 14770309, 14770310
   MetaNetX MNXR105887

666. MAR05984
   citrulline [extracellular] + threonine [cytosol] → citrulline [cytosol] + threonine [extracellular]
   Genes: SLC7A9 and SLC7A6 and SLC3A1
   Evidence: PMID 14770309, 14770310
   MetaNetX MNXR105978

667. MAR05896
   citrulline [cytosol] + Na+ [extracellular] + threonine [extracellular] → citrulline [extracellular] + Na+ [cytosol] + threonine [cytosol]
   Genes: SLC7A6
   Evidence: PMID 14770309, 14770310
   MetaNetX MNXR105892

668. MAR05985
   citrulline [extracellular] + homoserine [cytosol] → citrulline [cytosol] + homoserine [extracellular]
   Genes: SLC7A9 and SLC7A6 and SLC3A1
   Evidence: PMID 14770309, 14770310
   MetaNetX MNXR105979

669. MAR05901
   citrulline [cytosol] + homoserine [extracellular] + Na+ [extracellular] → citrulline [extracellular] + homoserine [cytosol] + Na+ [cytosol]
   Genes: SLC7A6
   Evidence: PMID 14770309, 14770310
   MetaNetX MNXR105897

670. MAR05986
   citrulline [extracellular] + isoleucine [cytosol] → citrulline [cytosol] + isoleucine [extracellular]
   Genes: SLC7A9 and SLC7A6 and SLC3A1
   Evidence: PMID 14770309, 14770310
   MetaNetX MNXR105980

671. MAR05906
   citrulline [cytosol] + isoleucine [extracellular] + Na+ [extracellular] → citrulline [extracellular] + isoleucine [cytosol] + Na+ [cytosol]
   Genes: SLC7A6
   Evidence: PMID 14770309, 14770310
   MetaNetX MNXR105902

672. MAR05092
   isoleucine [cytosol] → isoleucine [extracellular]
   Genes: (SLC7A8 and SLC3A2) or SLC7A2 or SLC7A5 or SLC36A1 or SLC7A1 or SLC43A1 or SLC7A7 or SLC7A3 or SLC43A2
   Evidence: PMID 12930836, 16288981, 911815, 10049700, 10574970, 11389679, 11557028, 11564694, 12824232, 14574404
   MetaNetX MNXR100824 Closed in the default model.

673. MAR05316
   isoleucine [extracellular] + Na+ [extracellular] → isoleucine [cytosol] + Na+ [cytosol]
   Genes: SLC6A15 or SLC6A19 or SLC6A14
   Evidence: PMID 12930836, 17322374
   MetaNetX MNXR100823

674. MAR05472
   glycine [cytosol] + isoleucine [extracellular] ⇌ glycine [extracellular] + isoleucine [cytosol]
   Genes: SLC7A5
   Evidence: PMID 14770309, 14770310
   MetaNetX MNXR105515

675. MAR05320
   glycine [extracellular] + Na+ [extracellular] → glycine [cytosol] + Na+ [cytosol]
   Genes: SLC38A1 or SLC38A2 or SLC38A4 or SLC6A19 or SLC6A14
   Evidence: PMID 12845534, 10823827, 11452978, 15632147
   MetaNetX MNXR100351 Closed in the default model.

676. MAR05460
   glycine [cytosol] + serine [extracellular] ⇌ glycine [extracellular] + serine [cytosol]
   Genes: SLC7A5 or SLC7A10 or SLC3A2
   Evidence: PMID 14770309, 14770310
   MetaNetX MNXR104342

677. MAR05462
   glycine [cytosol] + tryptophan [extracellular] ⇌ glycine [extracellular] + tryptophan [cytosol]
   Genes: SLC7A5
   Evidence: PMID 14770309, 14770310
   MetaNetX MNXR105507

678. MAR05463
   glycine [cytosol] + phenylalanine [extracellular] ⇌ glycine [extracellular] + phenylalanine [cytosol]
   Genes: SLC7A5
   Evidence: PMID 14770309, 14770310
   MetaNetX MNXR105508

679. MAR05464
   glycine [cytosol] + tyrosine [extracellular] ⇌ glycine [extracellular] + tyrosine [cytosol]
   Genes: SLC7A5
   Evidence: PMID 14770309, 14770310
   MetaNetX MNXR105509

680. MAR05466
   glycine [cytosol] + leucine [extracellular] ⇌ glycine [extracellular] + leucine [cytosol]
   Genes: SLC7A5
   Evidence: PMID 14770309, 14770310
   MetaNetX MNXR105510

681. MAR05467
   glycine [cytosol] + proline [extracellular] ⇌ glycine [extracellular] + proline [cytosol]
   Genes: SLC7A5
   Evidence: PMID 14770309, 14770310
   MetaNetX MNXR105511

682. MAR05469
   glycine [cytosol] + valine [extracellular] ⇌ glycine [extracellular] + valine [cytosol]
   Genes: SLC7A5
   Evidence: PMID 14770309, 14770310
   MetaNetX MNXR105513

683. MAR05470
   glycine [cytosol] + threonine [extracellular] ⇌ glycine [extracellular] + threonine [cytosol]
   Genes: SLC7A5 or SLC7A10 or SLC3A2
   Evidence: PMID 14770309, 14770310
   MetaNetX MNXR104841

684. MAR05471
   glycine [cytosol] + homoserine [extracellular] ⇌ glycine [extracellular] + homoserine [cytosol]
   Genes: SLC7A5
   Evidence: PMID 14770309, 14770310
   MetaNetX MNXR105514

685. MAR05588
   glutamine [cytosol] + glycine [extracellular] + Na+ [extracellular] → glutamine [extracellular] + glycine [cytosol] + Na+ [cytosol]
   Genes: SLC7A6 or SLC7A5
   Evidence: PMID 14770309, 14770310
   MetaNetX MNXR105615

686. MAR05493
   glutamine [cytosol] + leucine [extracellular] ⇌ glutamine [extracellular] + leucine [cytosol]
   Genes: SLC7A5
   Evidence: PMID 14770309, 14770310
   MetaNetX MNXR105533

687. MAR05494
   glutamine [cytosol] + proline [extracellular] ⇌ glutamine [extracellular] + proline [cytosol]
   Genes: SLC7A5
   Evidence: PMID 14770309, 14770310
   MetaNetX MNXR105534

688. MAR05496
   glutamine [cytosol] + valine [extracellular] ⇌ glutamine [extracellular] + valine [cytosol]
   Genes: SLC7A5
   Evidence: PMID 14770309, 14770310
   MetaNetX MNXR105536

689. MAR05497
   glutamine [cytosol] + threonine [extracellular] ⇌ glutamine [extracellular] + threonine [cytosol]
   Genes: SLC7A5 or SLC7A10 or SLC3A2
   Evidence: PMID 14770309, 14770310
   MetaNetX MNXR104840

690. MAR05498
   glutamine [cytosol] + homoserine [extracellular] ⇌ glutamine [extracellular] + homoserine [cytosol]
   Genes: SLC7A5
   Evidence: PMID 14770309, 14770310
   MetaNetX MNXR105537

691. MAR05499
   glutamine [cytosol] + isoleucine [extracellular] ⇌ glutamine [extracellular] + isoleucine [cytosol]
   Genes: SLC7A5
   Evidence: PMID 14770309, 14770310
   MetaNetX MNXR105538

692. MAR05617
   glutamine [extracellular] + glycine [cytosol] + Na+ [extracellular] → glutamine [cytosol] + glycine [extracellular] + Na+ [cytosol]
   Genes: SLC7A6 or SLC7A5
   Evidence: PMID 14770309, 14770310
   MetaNetX MNXR105639

693. MAR05634
   glutamine [cytosol] + Na+ [extracellular] + serine [extracellular] → glutamine [extracellular] + Na+ [cytosol] + serine [cytosol]
   Genes: SLC7A6 or SLC1A5
   Evidence: PMID 14770309, 14770310
   MetaNetX MNXR104340

694. MAR05619
   glutamine [extracellular] + Na+ [extracellular] + serine [cytosol] → glutamine [cytosol] + Na+ [cytosol] + serine [extracellular]
   Genes: SLC7A6 or SLC1A5
   Evidence: PMID 14770309, 14770310
   MetaNetX MNXR100251

695. MAR05649
   glutamine [cytosol] + methionine [extracellular] + Na+ [extracellular] → glutamine [extracellular] + methionine [cytosol] + Na+ [cytosol]
   Genes: SLC7A6 or SLC7A5
   Evidence: PMID 14770309, 14770310
   MetaNetX MNXR105661

696. MAR05620
   glutamine [extracellular] + methionine [cytosol] + Na+ [extracellular] → glutamine [cytosol] + methionine [extracellular] + Na+ [cytosol]
   Genes: SLC7A6 or SLC7A5
   Evidence: PMID 14770309, 14770310
   MetaNetX MNXR105640

697. MAR05664
   glutamine [cytosol] + Na+ [extracellular] + tryptophan [extracellular] → glutamine [extracellular] + Na+ [cytosol] + tryptophan [cytosol]
   Genes: SLC7A6 or SLC7A5
   Evidence: PMID 14770309, 14770310
   MetaNetX MNXR105676

698. MAR05621
   glutamine [extracellular] + Na+ [extracellular] + tryptophan [cytosol] → glutamine [cytosol] + Na+ [cytosol] + tryptophan [extracellular]
   Genes: SLC7A6 or SLC7A5
   Evidence: PMID 14770309, 14770310
   MetaNetX MNXR105641

699. MAR05679
   glutamine [cytosol] + Na+ [extracellular] + phenylalanine [extracellular] → glutamine [extracellular] + Na+ [cytosol] + phenylalanine [cytosol]
   Genes: SLC7A6
   Evidence: PMID 14770309, 14770310
   MetaNetX MNXR105691

700. MAR05622
   glutamine [extracellular] + Na+ [extracellular] + phenylalanine [cytosol] → glutamine [cytosol] + Na+ [cytosol] + phenylalanine [extracellular]
   Genes: SLC7A6 or SLC7A5
   Evidence: PMID 14770309, 14770310
   MetaNetX MNXR105642

701. MAR05694
   glutamine [cytosol] + Na+ [extracellular] + tyrosine [extracellular] → glutamine [extracellular] + Na+ [cytosol] + tyrosine [cytosol]
   Genes: SLC7A6
   Evidence: PMID 14770309, 14770310
   MetaNetX MNXR105706

702. MAR05623
   glutamine [extracellular] + Na+ [extracellular] + tyrosine [cytosol] → glutamine [cytosol] + Na+ [cytosol] + tyrosine [extracellular]
   Genes: SLC7A6 or SLC7A5
   Evidence: PMID 14770309, 14770310
   MetaNetX MNXR105643

703. MAR05709
   cysteine [extracellular] + glutamine [cytosol] + Na+ [extracellular] → cysteine [cytosol] + glutamine [extracellular] + Na+ [cytosol]
   Genes: SLC7A6 or SLC1A5 or SLC1A4
   Evidence: PMID 14770309, 14770310
   MetaNetX MNXR96998

704. MAR05553
   cysteine [cytosol] + valine [extracellular] ⇌ cysteine [extracellular] + valine [cytosol]
   Genes: SLC7A5
   Evidence: PMID 14770309, 14770310
   MetaNetX MNXR105584

705. MAR05554
   cysteine [cytosol] + threonine [extracellular] ⇌ cysteine [extracellular] + threonine [cytosol]
   Genes: SLC7A5
   Evidence: PMID 14770309, 14770310
   MetaNetX MNXR105585

706. MAR05555
   cysteine [cytosol] + homoserine [extracellular] ⇌ cysteine [extracellular] + homoserine [cytosol]
   Genes: SLC7A5
   Evidence: PMID 14770309, 14770310
   MetaNetX MNXR105586

707. MAR05556
   cysteine [cytosol] + isoleucine [extracellular] ⇌ cysteine [extracellular] + isoleucine [cytosol]
   Genes: SLC7A5
   Evidence: PMID 14770309, 14770310
   MetaNetX MNXR105587

708. MAR05707
   cysteine [extracellular] + glycine [cytosol] + Na+ [extracellular] → cysteine [cytosol] + glycine [extracellular] + Na+ [cytosol]
   Genes: SLC7A6
   Evidence: PMID 14770309, 14770310
   MetaNetX MNXR105719

709. MAR05594
   cysteine [cytosol] + glycine [extracellular] + Na+ [extracellular] → cysteine [extracellular] + glycine [cytosol] + Na+ [cytosol]
   Genes: SLC7A6 or SLC7A5
   Evidence: PMID 14770309, 14770310
   MetaNetX MNXR105621

710. MAR05710
   cysteine [extracellular] + Na+ [extracellular] + serine [cytosol] → cysteine [cytosol] + Na+ [cytosol] + serine [extracellular]
   Genes: SLC7A6 or SLC1A5 or SLC1A4
   Evidence: PMID 14770309, 14770310
   MetaNetX MNXR97009

711. MAR05624
   cysteine [cytosol] + glutamine [extracellular] + Na+ [extracellular] → cysteine [extracellular] + glutamine [cytosol] + Na+ [cytosol]
   Genes: SLC7A6 or SLC1A5
   Evidence: PMID 14770309, 14770310
   MetaNetX MNXR100249

712. MAR05711
   cysteine [extracellular] + methionine [cytosol] + Na+ [extracellular] → cysteine [cytosol] + methionine [extracellular] + Na+ [cytosol]
   Genes: SLC7A6
   Evidence: PMID 14770309, 14770310
   MetaNetX MNXR105720

713. MAR05639
   cysteine [cytosol] + Na+ [extracellular] + serine [extracellular] → cysteine [extracellular] + Na+ [cytosol] + serine [cytosol]
   Genes: SLC7A6 or SLC1A5 or SLC1A4
   Evidence: PMID 14770309, 14770310
   MetaNetX MNXR104334

714. MAR05712
   cysteine [extracellular] + Na+ [extracellular] + tryptophan [cytosol] → cysteine [cytosol] + Na+ [cytosol] + tryptophan [extracellular]
   Genes: SLC7A6
   Evidence: PMID 14770309, 14770310
   MetaNetX MNXR105721

715. MAR05654
   cysteine [cytosol] + methionine [extracellular] + Na+ [extracellular] → cysteine [extracellular] + methionine [cytosol] + Na+ [cytosol]
   Genes: SLC7A6 or SLC7A5
   Evidence: PMID 14770309, 14770310
   MetaNetX MNXR105666

716. MAR05713
   cysteine [extracellular] + Na+ [extracellular] + phenylalanine [cytosol] → cysteine [cytosol] + Na+ [cytosol] + phenylalanine [extracellular]
   Genes: SLC7A6
   Evidence: PMID 14770309, 14770310
   MetaNetX MNXR105722

717. MAR05669
   cysteine [cytosol] + Na+ [extracellular] + tryptophan [extracellular] → cysteine [extracellular] + Na+ [cytosol] + tryptophan [cytosol]
   Genes: SLC7A6 or SLC7A5
   Evidence: PMID 14770309, 14770310
   MetaNetX MNXR105681

718. MAR05714
   cysteine [extracellular] + Na+ [extracellular] + tyrosine [cytosol] → cysteine [cytosol] + Na+ [cytosol] + tyrosine [extracellular]
   Genes: SLC7A6
   Evidence: PMID 14770309, 14770310
   MetaNetX MNXR105723

719. MAR05684
   cysteine [cytosol] + Na+ [extracellular] + phenylalanine [extracellular] → cysteine [extracellular] + Na+ [cytosol] + phenylalanine [cytosol]
   Genes: SLC7A6
   Evidence: PMID 14770309, 14770310
   MetaNetX MNXR105696

720. MAR05715
   cysteine [extracellular] + leucine [cytosol] + Na+ [extracellular] → cysteine [cytosol] + leucine [extracellular] + Na+ [cytosol]
   Genes: SLC7A6
   Evidence: PMID 14770309, 14770310
   MetaNetX MNXR105724

721. MAR05699
   cysteine [cytosol] + Na+ [extracellular] + tyrosine [extracellular] → cysteine [extracellular] + Na+ [cytosol] + tyrosine [cytosol]
   Genes: SLC7A6
   Evidence: PMID 14770309, 14770310
   MetaNetX MNXR105711

722. MAR05716
   cysteine [extracellular] + Na+ [extracellular] + proline [cytosol] → cysteine [cytosol] + Na+ [cytosol] + proline [extracellular]
   Genes: SLC7A6
   Evidence: PMID 14770309, 14770310
   MetaNetX MNXR105725

723. MAR05730
   cysteine [cytosol] + leucine [extracellular] + Na+ [extracellular] → cysteine [extracellular] + leucine [cytosol] + Na+ [cytosol]
   Genes: SLC7A6
   Evidence: PMID 14770309, 14770310
   MetaNetX MNXR105737

724. MAR05718
   cysteine [extracellular] + Na+ [extracellular] + valine [cytosol] → cysteine [cytosol] + Na+ [cytosol] + valine [extracellular]
   Genes: SLC7A6
   Evidence: PMID 14770309, 14770310
   MetaNetX MNXR105726

725. MAR05745
   cysteine [cytosol] + Na+ [extracellular] + proline [extracellular] → cysteine [extracellular] + Na+ [cytosol] + proline [cytosol]
   Genes: SLC7A6
   Evidence: PMID 14770309, 14770310
   MetaNetX MNXR105752

726. MAR05719
   cysteine [extracellular] + Na+ [extracellular] + threonine [cytosol] → cysteine [cytosol] + Na+ [cytosol] + threonine [extracellular]
   Genes: SLC7A6 or SLC1A5 or SLC1A4 or SLC7A11
   Evidence: PMID 14770309, 14770310
   MetaNetX MNXR97015 Closed in the default model.

727. MAR05775
   cysteine [cytosol] + Na+ [extracellular] + valine [extracellular] → cysteine [extracellular] + Na+ [cytosol] + valine [cytosol]
   Genes: SLC7A6
   Evidence: PMID 14770309, 14770310
   MetaNetX MNXR105777

728. MAR05720
   cysteine [extracellular] + homoserine [cytosol] + Na+ [extracellular] → cysteine [cytosol] + homoserine [extracellular] + Na+ [cytosol]
   Genes: SLC7A6
   Evidence: PMID 14770309, 14770310
   MetaNetX MNXR105727

729. MAR05790
   cysteine [cytosol] + Na+ [extracellular] + threonine [extracellular] → cysteine [extracellular] + Na+ [cytosol] + threonine [cytosol]
   Genes: SLC7A6 or SLC1A5 or SLC1A4
   Evidence: PMID 14770309, 14770310
   MetaNetX MNXR104838

730. MAR05721
   cysteine [extracellular] + isoleucine [cytosol] + Na+ [extracellular] → cysteine [cytosol] + isoleucine [extracellular] + Na+ [cytosol]
   Genes: SLC7A6
   Evidence: PMID 14770309, 14770310
   MetaNetX MNXR105728

731. MAR05805
   cysteine [cytosol] + homoserine [extracellular] + Na+ [extracellular] → cysteine [extracellular] + homoserine [cytosol] + Na+ [cytosol]
   Genes: SLC7A6
   Evidence: PMID 14770309, 14770310
   MetaNetX MNXR105802

732. MAR05867
   cysteine [extracellular] + lysine [cytosol] + Na+ [extracellular] → cysteine [cytosol] + lysine [extracellular] + Na+ [cytosol]
   Genes: SLC7A6
   Evidence: PMID 14770309, 14770310
   MetaNetX MNXR105863

733. MAR05820
   cysteine [cytosol] + isoleucine [extracellular] + Na+ [extracellular] → cysteine [extracellular] + isoleucine [cytosol] + Na+ [cytosol]
   Genes: SLC7A6
   Evidence: PMID 14770309, 14770310
   MetaNetX MNXR105817

734. MAR05869
   cysteine [extracellular] + Na+ [extracellular] + ornithine [cytosol] → cysteine [cytosol] + Na+ [cytosol] + ornithine [extracellular]
   Genes: SLC7A6
   Evidence: PMID 14770309, 14770310
   MetaNetX MNXR105865

735. MAR05915
   cysteine [cytosol] + lysine [extracellular] → cysteine [extracellular] + lysine [cytosol]
   Genes: SLC7A9 and SLC7A6 and SLC3A1
   Evidence: PMID 14770309, 14770310
   MetaNetX MNXR105911

736. MAR05870
   cysteine [extracellular] + histidine [cytosol] + Na+ [extracellular] → cysteine [cytosol] + histidine [extracellular] + Na+ [cytosol]
   Genes: SLC7A6
   Evidence: PMID 14770309, 14770310
   MetaNetX MNXR105866

737. MAR05947
   cysteine [cytosol] + ornithine [extracellular] → cysteine [extracellular] + ornithine [cytosol]
   Genes: SLC7A9 and SLC7A6 and SLC3A1
   Evidence: PMID 14770309, 14770310
   MetaNetX MNXR105942

738. MAR06377
   cysteine [extracellular] + Na+ [extracellular] → cysteine [cytosol] + Na+ [cytosol]
   Genes: SLC6A15 or SLC1A5 or SLC1A4 or SLC38A4 or SLC6A19 or SLC6A14
   Evidence: PMID 12845534, 10823827, 11452978, 15632147
   MetaNetX MNXR97028 Closed in the default model.

739. MAR05963
   cysteine [cytosol] + histidine [extracellular] → cysteine [extracellular] + histidine [cytosol]
   Genes: SLC7A9 and SLC7A6 and SLC3A1
   Evidence: PMID 14770309, 14770310
   MetaNetX MNXR105957

740. MAR09599
   chloride [extracellular] + cysteine [extracellular] + 2 Na+ [extracellular] → chloride [cytosol] + cysteine [cytosol] + 2 Na+ [cytosol]
   Genes: SLC6A9 or SLC6A14 Closed in the default model.

741. MAR05121
   cysteine [cytosol] → cysteine [mitochondria]
   Evidence: PMID 911815, 12930836, 16288981
   MetaNetX MNXR97029

742. Transport of L-Cysteine with Symport of Sodium And Antiport of Proton by Snat5 Transporter
   cysteine [extracellular] + H+ [cytosol] + Na+ [extracellular] ⇌ cysteine [cytosol] + H+ [extracellular] + Na+ [cytosol]
   Genes: SLC38A5
   Evidence: PMID 12845534, 4652039, 18195088
   MetaNetX MNXR97010

743. Cysteine Transport by B0At3
   chloride [extracellular] + cysteine [extracellular] + Na+ [extracellular] → chloride [cytosol] + cysteine [cytosol] + Na+ [cytosol]
   Genes: CLTRN and SLC6A18 Closed in the default model.

744. MAR05070
   histidine [cytosol] → histidine [extracellular]
   Genes: (SLC7A8 and SLC3A2) or SLC7A2 or SLC7A5 or SLC36A1 or SLC7A1 or SLC43A1 or SLC7A7 or SLC7A3 or SLC43A2
   Evidence: PMID 14770310, 11004451, 15465786, 16082501, 17466261, 7718542, 10049700, 10072483, 10391915, 10574970, 11311135, 11389679, 11557028, 11564694, 11742812, 11827462, 12117417, 12824232, 14574404, 7690540, 9751058, 9759917, 12883891, 16288981, 1904693, 4424190, 6432599, 9868191
   MetaNetX MNXR100649 Closed in the default model.

745. MAR05333
   histidine [extracellular] + Na+ [extracellular] → histidine [cytosol] + Na+ [cytosol]
   Genes: SLC38A2 or SLC38A4 or SLC6A14
   Evidence: PMID 10823827, 12845534
   MetaNetX MNXR100646 Closed in the default model.

746. MAR05580
   histidine [cytosol] + lysine [extracellular] ⇌ histidine [extracellular] + lysine [cytosol]
   Genes: SLC7A6 or SLC7A5
   Evidence: PMID 14770309, 14770310
   MetaNetX MNXR105608

747. MAR05335
   H+ [cytosol] + histidine [extracellular] + 2 Na+ [extracellular] → H+ [extracellular] + histidine [cytosol] + 2 Na+ [cytosol]
   Genes: SLC38A3
   MetaNetX MNXR100648 Closed in the default model.

748. MAR05585
   histidine [cytosol] + ornithine [extracellular] ⇌ histidine [extracellular] + ornithine [cytosol]
   Genes: SLC7A6 or SLC7A5
   Evidence: PMID 14770309, 14770310
   MetaNetX MNXR105612

749. MAR05955
   glycine [cytosol] + histidine [extracellular] → glycine [extracellular] + histidine [cytosol]
   Genes: SLC7A9 and SLC7A6 and SLC3A1
   Evidence: PMID 14770309, 14770310
   MetaNetX MNXR105949

750. MAR05589
   glycine [extracellular] + Na+ [extracellular] + serine [cytosol] → glycine [cytosol] + Na+ [cytosol] + serine [extracellular]
   Genes: SLC7A6 or SLC7A5
   Evidence: PMID 14770309, 14770310
   MetaNetX MNXR105616

751. MAR05632
   glycine [cytosol] + Na+ [extracellular] + serine [extracellular] → glycine [extracellular] + Na+ [cytosol] + serine [cytosol]
   Genes: SLC7A6 or SLC7A5
   Evidence: PMID 14770309, 14770310
   MetaNetX MNXR105649

752. MAR05590
   glycine [extracellular] + methionine [cytosol] + Na+ [extracellular] → glycine [cytosol] + methionine [extracellular] + Na+ [cytosol]
   Genes: SLC7A6 or SLC7A5
   Evidence: PMID 14770309, 14770310
   MetaNetX MNXR105617

753. MAR05647
   glycine [cytosol] + methionine [extracellular] + Na+ [extracellular] → glycine [extracellular] + methionine [cytosol] + Na+ [cytosol]
   Genes: SLC7A6 or SLC7A5
   Evidence: PMID 14770309, 14770310
   MetaNetX MNXR105659

754. MAR05591
   glycine [extracellular] + Na+ [extracellular] + tryptophan [cytosol] → glycine [cytosol] + Na+ [cytosol] + tryptophan [extracellular]
   Genes: SLC7A6 or SLC7A5
   Evidence: PMID 14770309, 14770310
   MetaNetX MNXR105618

755. MAR05662
   glycine [cytosol] + Na+ [extracellular] + tryptophan [extracellular] → glycine [extracellular] + Na+ [cytosol] + tryptophan [cytosol]
   Genes: SLC7A6 or SLC7A5
   Evidence: PMID 14770309, 14770310
   MetaNetX MNXR105674

756. MAR05592
   glycine [extracellular] + Na+ [extracellular] + phenylalanine [cytosol] → glycine [cytosol] + Na+ [cytosol] + phenylalanine [extracellular]
   Genes: SLC7A6 or SLC7A5
   Evidence: PMID 14770309, 14770310
   MetaNetX MNXR105619

757. MAR05677
   glycine [cytosol] + Na+ [extracellular] + phenylalanine [extracellular] → glycine [extracellular] + Na+ [cytosol] + phenylalanine [cytosol]
   Genes: SLC7A6
   Evidence: PMID 14770309, 14770310
   MetaNetX MNXR105689

758. MAR05593
   glycine [extracellular] + Na+ [extracellular] + tyrosine [cytosol] → glycine [cytosol] + Na+ [cytosol] + tyrosine [extracellular]
   Genes: SLC7A6 or SLC7A5
   Evidence: PMID 14770309, 14770310
   MetaNetX MNXR105620

759. MAR05692
   glycine [cytosol] + Na+ [extracellular] + tyrosine [extracellular] → glycine [extracellular] + Na+ [cytosol] + tyrosine [cytosol]
   Genes: SLC7A6
   Evidence: PMID 14770309, 14770310
   MetaNetX MNXR105704

760. MAR05595
   glycine [extracellular] + leucine [cytosol] + Na+ [extracellular] → glycine [cytosol] + leucine [extracellular] + Na+ [cytosol]
   Genes: SLC7A6 or SLC7A5
   Evidence: PMID 14770309, 14770310
   MetaNetX MNXR105622

761. MAR05722
   glycine [cytosol] + leucine [extracellular] + Na+ [extracellular] → glycine [extracellular] + leucine [cytosol] + Na+ [cytosol]
   Genes: SLC7A6
   Evidence: PMID 14770309, 14770310
   MetaNetX MNXR105729

762. MAR05596
   glycine [extracellular] + Na+ [extracellular] + proline [cytosol] → glycine [cytosol] + Na+ [cytosol] + proline [extracellular]
   Genes: SLC7A6 or SLC7A5
   Evidence: PMID 14770309, 14770310
   MetaNetX MNXR105623

763. MAR05737
   glycine [cytosol] + Na+ [extracellular] + proline [extracellular] → glycine [extracellular] + Na+ [cytosol] + proline [cytosol]
   Genes: SLC7A6
   Evidence: PMID 14770309, 14770310
   MetaNetX MNXR105744

764. MAR05598
   glycine [extracellular] + Na+ [extracellular] + valine [cytosol] → glycine [cytosol] + Na+ [cytosol] + valine [extracellular]
   Genes: SLC7A6 or SLC7A5
   Evidence: PMID 14770309, 14770310
   MetaNetX MNXR105625

765. MAR05767
   glycine [cytosol] + Na+ [extracellular] + valine [extracellular] → glycine [extracellular] + Na+ [cytosol] + valine [cytosol]
   Genes: SLC7A6
   Evidence: PMID 14770309, 14770310
   MetaNetX MNXR105769

766. MAR05599
   glycine [extracellular] + Na+ [extracellular] + threonine [cytosol] → glycine [cytosol] + Na+ [cytosol] + threonine [extracellular]
   Genes: SLC7A6 or SLC7A5
   Evidence: PMID 14770309, 14770310
   MetaNetX MNXR105626

767. MAR05782
   glycine [cytosol] + Na+ [extracellular] + threonine [extracellular] → glycine [extracellular] + Na+ [cytosol] + threonine [cytosol]
   Genes: SLC7A6
   Evidence: PMID 14770309, 14770310
   MetaNetX MNXR105784

768. MAR05600
   glycine [extracellular] + homoserine [cytosol] + Na+ [extracellular] → glycine [cytosol] + homoserine [extracellular] + Na+ [cytosol]
   Genes: SLC7A6 or SLC7A5
   Evidence: PMID 14770309, 14770310
   MetaNetX MNXR105627

769. MAR05797
   glycine [cytosol] + homoserine [extracellular] + Na+ [extracellular] → glycine [extracellular] + homoserine [cytosol] + Na+ [cytosol]
   Genes: SLC7A6
   Evidence: PMID 14770309, 14770310
   MetaNetX MNXR105794

770. MAR05601
   glycine [extracellular] + isoleucine [cytosol] + Na+ [extracellular] → glycine [cytosol] + isoleucine [extracellular] + Na+ [cytosol]
   Genes: SLC7A6 or SLC7A5
   Evidence: PMID 14770309, 14770310
   MetaNetX MNXR105628

771. MAR05812
   glycine [cytosol] + isoleucine [extracellular] + Na+ [extracellular] → glycine [extracellular] + isoleucine [cytosol] + Na+ [cytosol]
   Genes: SLC7A6
   Evidence: PMID 14770309, 14770310
   MetaNetX MNXR105809

772. MAR05827
   glycine [extracellular] + lysine [cytosol] + Na+ [extracellular] → glycine [cytosol] + lysine [extracellular] + Na+ [cytosol]
   Genes: SLC7A6
   Evidence: PMID 14770309, 14770310
   MetaNetX MNXR105824

773. MAR05907
   glycine [cytosol] + lysine [extracellular] → glycine [extracellular] + lysine [cytosol]
   Genes: SLC7A9 and SLC7A6 and SLC3A1
   Evidence: PMID 14770309, 14770310
   MetaNetX MNXR105903

774. MAR05829
   glycine [extracellular] + Na+ [extracellular] + ornithine [cytosol] → glycine [cytosol] + Na+ [cytosol] + ornithine [extracellular]
   Genes: SLC7A6
   Evidence: PMID 14770309, 14770310
   MetaNetX MNXR105826

775. MAR05939
   glycine [cytosol] + ornithine [extracellular] → glycine [extracellular] + ornithine [cytosol]
   Genes: SLC7A9 and SLC7A6 and SLC3A1
   Evidence: PMID 14770309, 14770310
   MetaNetX MNXR105935

776. MAR05830
   glycine [extracellular] + histidine [cytosol] + Na+ [extracellular] → glycine [cytosol] + histidine [extracellular] + Na+ [cytosol]
   Genes: SLC7A6
   Evidence: PMID 14770309, 14770310
   MetaNetX MNXR105827

777. MAR07737
   ATP [cytosol] + 3 glycine [cytosol] + H2O [cytosol] → ADP [cytosol] + 3 glycine [extracellular] + H+ [cytosol] + Pi [cytosol]
   Genes: SLC32A1
   MetaNetX MNXR100366 Closed in the default model.

778. MAR06371
   glycine [extracellular] + H+ [extracellular] → glycine [cytosol] + H+ [cytosol]
   Genes: SLC36A1 or SLC36A4 or SLC36A3 or SLC36A2
   Evidence: PMID 12748860
   Rhea 28901, 28899; MetaNetX MNXR100368 Closed in the default model.

779. MAR05124
   glycine [cytosol] ⇌ glycine [mitochondria]
   Genes: SLC25A38
   Evidence: PMID 27476175
   MetaNetX MNXR100371

780. MAR03848
   glycine [cytosol] ⇌ glycine [peroxisome]
   MetaNetX MNXR100371

781. Transport of Glycine   via Proton Symport, Reversible, Lysosomal, EC 2.7.1.31
   glycine [lysosome] + H+ [lysosome] ⇌ glycine [cytosol] + H+ [cytosol]
   Genes: SLC36A1
   Evidence: PMID 11390972, 11959859
   Rhea 28902, 28899; MetaNetX MNXR100368

782. Secretion of Glycine  via Secretory Vesicle (ATP Driven)
   ATP [cytosol] + glycine [cytosol] + H2O [cytosol] → ADP [cytosol] + glycine [extracellular] + H+ [cytosol] + Pi [cytosol]
   Genes: SLC32A1
   Evidence: PMID 12750892, 15383652
   MetaNetX MNXR100366 Closed in the default model.

783. MAR07644
   D-alanine [cytosol] + glycine [extracellular] → D-alanine [extracellular] + glycine [cytosol]
   Genes: SLC7A10 and SLC3A2
   MetaNetX MNXR95686 Closed in the default model.

784. MAR07643
   D-alanine [cytosol] + glutamine [extracellular] ⇌ D-alanine [extracellular] + glutamine [cytosol]
   Genes: SLC7A10 and SLC3A2
   MetaNetX MNXR95685

785. MAR07645
   D-alanine [extracellular] + H+ [extracellular] → D-alanine [cytosol] + H+ [cytosol]
   Genes: SLC36A1
   Rhea 28905, 28903; MetaNetX MNXR97135 Closed in the default model.

786. MAR07646
   D-alanine [cytosol] → D-alanine [peroxisome]
   Genes: SLC36A1
   MetaNetX MNXR95702 Closed in the default model.

787. MAR09190
   D-alanine [extracellular] → D-alanine [cytosol]
   Genes: SLC7A10 and SLC3A2 Closed in the default model.

788. MAR05724
   glutamine [cytosol] + leucine [extracellular] + Na+ [extracellular] → glutamine [extracellular] + leucine [cytosol] + Na+ [cytosol]
   Genes: SLC7A6
   Evidence: PMID 14770309, 14770310
   MetaNetX MNXR105731

789. MAR05625
   glutamine [extracellular] + leucine [cytosol] + Na+ [extracellular] → glutamine [cytosol] + leucine [extracellular] + Na+ [cytosol]
   Genes: SLC7A6 or SLC7A5
   Evidence: PMID 14770309, 14770310
   MetaNetX MNXR105644

790. MAR05739
   glutamine [cytosol] + Na+ [extracellular] + proline [extracellular] → glutamine [extracellular] + Na+ [cytosol] + proline [cytosol]
   Genes: SLC7A6
   Evidence: PMID 14770309, 14770310
   MetaNetX MNXR105746

Subsystem: Transport reactions